# De Novo Triacylglycerol Biosynthesis TG(22:0/20:0/22:5(7Z,10Z,13Z,16Z,19Z)) (PW154826)

Organism: Bos taurus
Category: Metabolic
Propagated by homology from PW020461

## Description
A triglyceride (TG, triacylglycerol, TAG, or triacylglyceride) is an ester derived from glycerol and three fatty acids. Triglycerides are the main constituents of body fat in humans and other animals, as well as vegetable fat. They are also present in the blood to enable the bidirectional transference of adipose fat and blood glucose from the liver, and are a major component of human skin oils. (Wikipedia) De novo biosynthesis of triglycerides is also known as the phosphatidic acid pathway, and it is mainly associated with the liver and adipose tissue. All membrane-localized enzymes are coloured dark green in the image. First, dihydroxyacetone phosphate (or glycerone phosphate) from glycolysis is used by the cytosolic enzyme glycerol-3-phosphate dehydrogenase [NAD(+)] to synthesize sn-glycerol 3-phosphate. Second, the mitochondrial outer membrane enzyme glycerol-3-phosphate acyltransferase esterifies an acyl-group to the sn-1 position of sn-glycerol 3-phosphate to form 1-acyl-sn-glycerol 3-phosphate (lysophosphatidic acid or LPA). The next three steps are localized to the endoplasmic reticulum membrane. The enzyme 1-acyl-sn-glycerol-3-phosphate acyltransferase converts LPA into phosphatidic acid (1,2-diacyl-sn-glycerol 3-phosphate) by esterifying an acyl-group to the sn-2 position of the glycerol backbone. Next, magnesium-dependent phosphatidate phosphatase catalyzes the conversion of phosphatidic acid into diacylglycerol. Last, the enzyme diacylglycerol O-acyltransferase synthesizes triacylglycerol from diacylglycerol and a fatty acyl-CoA.

## Reactions among these elements
1. Dihydroxyacetone phosphate + NADH => Glycerol 3-phosphate + NAD; catalysed by Glycerol-3-phosphate dehydrogenase [NAD(+)], cytoplasmic (GPD1)
2. Docosanoyl-CoA + Glycerol 3-phosphate => Coenzyme A + LysoPA(22:0/0:0); catalysed by Glycerol-3-phosphate acyltransferase (GNPAT)
3. LysoPA(22:0/0:0) + Eicosanoyl-CoA => Coenzyme A + PA(22:0/20:0); catalysed by 1-Acyl-sn-glycerol-3-phosphate acyltransferase
4. PA(22:0/20:0) + Water => DG(22:0/20:0/0:0) + Phosphate; catalysed by Phosphatidate phosphatase
5. DG(22:0/20:0/0:0) + Clupanodonoyl-CoA => TG(22:0/20:0/22:5(7Z,10Z,13Z,16Z,19Z)) + Coenzyme A; catalysed by Diacylglycerol O-acyltransferase

## Proteins
Glycerol-3-phosphate dehydrogenase [NAD(+)], cytoplasmic (GPD1, Q5EA88)

## Metabolites
Clupanodonoyl-CoA; Coenzyme A; DG(22:0/20:0/0:0); Dihydroxyacetone phosphate; Docosanoyl-CoA; Eicosanoyl-CoA; Glycerol 3-phosphate; Hydrogen Ion; LysoPA(22:0/0:0); NAD; NADH; PA(22:0/20:0); Phosphate; TG(22:0/20:0/22:5(7Z,10Z,13Z,16Z,19Z)); Water